# Cardiolipin Biosynthesis CL(18:2(9Z,12Z)/20:4(5Z,8Z,11Z,14Z)/22:6(4Z,7Z,10Z,13Z,16Z,19Z)/18:4(6Z,9Z,12Z,15Z)) (SMP0658320)

Organism: Rattus norvegicus
Category: Metabolite Pathway / Metabolic

## Summary
Cardiolipin (CL) is an important component of the inner mitochondrial membrane where it constitutes about 20% of the total lipid composition. It is essential for the optimal function of numerous enzymes that are involved in mitochondrial energy metabolism (Wikipedia). Cardiolipin biosynthesis occurs mainly in the mitochondria, but there also exists an alternative synthesis route for CDP-diacylglycerol that takes place in the endoplasmic reticulum. This second route may supplement this pathway. All membrane-localized enzymes are coloured dark green in the image. First, dihydroxyacetone phosphate (or glycerone phosphate) from glycolysis is used by the cytosolic enzyme glycerol-3-phosphate dehydrogenase [NAD(+)] to synthesize sn-glycerol 3-phosphate. Second, the mitochondrial outer membrane enzyme glycerol-3-phosphate acyltransferase esterifies an acyl-group to the sn-1 position of sn-glycerol 3-phosphate to form 1-acyl-sn-glycerol 3-phosphate (lysophosphatidic acid or LPA). Third, the enzyme 1-acyl-sn-glycerol-3-phosphate acyltransferase converts LPA into phosphatidic acid (PA or 1,2-diacyl-sn-glycerol 3-phosphate) by esterifying an acyl-group to the sn-2 position of the glycerol backbone. PA is then transferred to the inner mitochondrial membrane to continue cardiolipin synthesis. Fourth, magnesium-dependent phosphatidate cytidylyltransferase catalyzes the conversion of PA into CDP-diacylglycerol. Fifth, CDP-diacylglycerol--glycerol-3-phosphate 3-phosphatidyltransferase synthesizes phosphatidylglycerophosphate (PGP). Sixth, phosphatidylglycerophosphatase and protein-tyrosine phosphatase dephosphorylates PGP to form phosphatidylglycerol (PG). Last, cardiolipin synthase catalyzes the synthesis of cardiolipin by transferring a phosphatidyl group from a second CDP-diacylglycerol to PG. It requires a divalent metal cation cofactor.

## References
PMID 15057822, PMID 22673903, PMID 15489334, PMID 15632090